One subsystem of AGORA2 Escherichia coli P0305260 8, a genome-scale metabolic model of Escherichia coli P0305260 8, version 2.01: 3 reactions.

1. 7-alpha-hydroxysteroid dehydrogenase
   Cholate + Nicotinamide adenine dinucleotide <-> 3alpha,12alpha-Dihydroxy-7-oxo-5beta-cholanate + proton + Nicotinamide adenine dinucleotide - reduced  (cytosol)

2. 7-alpha hydroxysteroid dehydrogenase, NAD+ dependent, cholate specific, periplasmatic
   Cholate [periplasm] + Nicotinamide adenine dinucleotide [cytosol] <-> 3alpha,12alpha-Dihydroxy-7-oxo-5beta-cholanate [periplasm] + proton [cytosol] + Nicotinamide adenine dinucleotide - reduced [cytosol]

3. 7-alpha hydroxysteroid dehydrogenase, NAD+ dependent, chenodeoxycholate specific, periplasmatic
   chenodeoxycholate [periplasm] + Nicotinamide adenine dinucleotide [cytosol] <-> 7-Dehydrochenodeoxycholate [periplasm] + proton [cytosol] + Nicotinamide adenine dinucleotide - reduced [cytosol]

Subsystem: Bile acid metabolism